Cyanoamino acid metabolism in Megasphaera sp. ASD88 & An286 & AJH120 (metagenomic species pangenome msp_0700)
Subsystem of Gut microbiome atlas model msp_0700, a genome-scale metabolic model of Megasphaera sp. ASD88 & An286 & AJH120 (metagenomic species pangenome msp_0700). It holds 9 reactions.
The model file names no subsystems; reactions are grouped by the subsystem or pathway that their identifiers have in BiGG, VMH, KEGG or MetaCyc, so a group may be only a fragment of its pathway.

1. L-Asparagine hydro-lyase, EC 4.2.1.65
   L-Asparagine → H2O + L-3-Cyanoalanine  (cytosol)

2. 3-Cyano-L-alanine aminohydrolase, EC 3.5.5.4
   2 H2O + L-3-Cyanoalanine ⇌ NH3 + L-Aspartate  (cytosol)

3. (5-Glutamyl)-peptide:amino-acid 5-glutamyltransferase, EC 2.3.2.2
   L-Glutamate + L-3-Cyanoalanine ⇌ H2O + gamma-Glutamyl-beta-cyanoalanine  (cytosol)

4. gamma-Amino-gamma-cyanobutanoate aminohydrolase, EC 3.5.5.1
   NH3 + L-Glutamate → 2 H2O + H+ + 4-Amino-4-cyanobutanoic acid  (cytosol)

5. amygdalin beta-glucosidase, EC 3.2.1.117
   H2O + (R)-Amygdalin → D-Glucose + (R)-Prunasin  (cytosol)

6. (R)-Prunasin beta-D-glucohydrolase, EC 3.2.1.118
   H2O + (R)-Prunasin → D-Glucose + Mandelonitrile  (cytosol)

7. alpha-Aminopropiononitrile aminohydrolase, EC 3.5.5.1
   NH3 + Alanine → 2 H2O + H+ + alpha-Aminopropiononitrile  (cytosol)

8. nitrilase, EC 3.5.5.1
   NH3 + L-Alanine → 2 H2O + H+ + alpha-Aminopropiononitrile  (cytosol)

9. gamma-Glutamyl-beta-aminopropiononitrile amidohydrolase, EC 2.3.2.2
   L-Glutamate + 3-Aminopropiononitrile ⇌ H2O + gamma-Glutamyl-3-aminopropiononitrile  (cytosol)